One subsystem of AGORA2 Escherichia coli 2733950, a genome-scale metabolic model of Escherichia coli 2733950, version 2.01: 23 reactions and 22 genes.

reaction | equation | compartment | EC | gene rule | PMID
Carbamoyl-Phosphate Synthase (Glutamine-Hydrolysing) | 2 ATP + L-glutamine + H2O + Bicarbonate -> 2 ADP + Carbamoyl phosphate + L-glutamate + 2 H+ + phosphate | cytosol | 6.3.5.5 | 1125635.3.401_4.peg or 1125635.3.402_1.peg | -
aspartate carbamoyltransferase | L-aspartate + Carbamoyl phosphate -> N-Carbamoyl-L-aspartate + H+ + phosphate | cytosol | 2.1.3.2 | 1125635.3.4915_5.peg | -
Dihydroorotase | (S)-dihydroorotate + H2O <-> N-Carbamoyl-L-aspartate + H+ | cytosol | 3.5.2.3 | 1125635.3.1531_6.peg | -
CTP Synthase (Glutamine) | ATP + L-glutamine + H2O + UTP -> ADP + CTP + L-glutamate + 2 H+ + phosphate | cytosol | 6.3.4.2 | 1125635.3.3270_19.peg | -
dihydoorotic acid dehydrogenase (quinone8) | (S)-dihydroorotate + Ubiquinone-8 -> Orotate + Ubiquinol-8 | cytosol | 1.3.5.2 | 1125635.3.1371_12.peg | -
Orotidine-5-phosphate pyrophosphate phosphoribosyltransferase | Orotate + 5-Phospho-alpha-D-ribose 1-diphosphate -> Orotidine 5-phosphate + Diphosphate | cytosol | 2.4.2.10 | 1125635.3.4249_13.peg | -
Orotidine-5-Phosphate Decarboxylase | H+ + Orotidine 5-phosphate -> CO2 + UMP | cytosol | 4.1.1.23 | 1125635.3.1775_14.peg | -
dihydroorotic acid (menaquinone-8) | (S)-dihydroorotate + Menaquinone 8 -> Menaquinol 8 + Orotate | cytosol | 1.3.5.2 | 1125635.3.1371_12.peg | -
Uridine Kinase (ATP:Uridine) | ATP + Uridine -> ADP + H+ + UMP | cytosol | 2.7.1.213, 2.7.1.48 | EC2733950_RS12880 or WP_001369718.1 or (EC2733950_RS16695 or WP_001400933.1) | -
cytidine kinase (dCTP:Cytidine) | Cytidine + dCTP -> CMP + dCDP + H+ | cytosol | 2.7.1.48 | EC2733950_RS12880 or (WP_001400933.1 or EC2733950_RS16695) | -
cytidine kinase (dUTP:Cytidine) | Cytidine + dUTP -> CMP + dUDP + H+ | cytosol | 2.7.1.48 | EC2733950_RS12880 or (WP_001400933.1 or EC2733950_RS16695) | -
cytidine kinase (dATP:Cytidine) | Cytidine + dATP -> CMP + dADP + H+ | cytosol | 2.7.1.48 | EC2733950_RS12880 or (WP_001400933.1 or EC2733950_RS16695) | -
cytidine kinase (dGTP:Cytidine) | Cytidine + dGTP -> CMP + dGDP + H+ | cytosol | 2.7.1.48 | EC2733950_RS12880 or (WP_001400933.1 or EC2733950_RS16695) | -
cytidine kinase (dTTP:Cytidine) | Cytidine + dTTP -> CMP + dTDP + H+ | cytosol | 2.7.1.48 | EC2733950_RS12880 or (EC2733950_RS16695 or WP_001400933.1) | -
uridine kinase (GTP:Uridine) | GTP + Uridine -> GDP + H+ + UMP | cytosol | 2.7.1.48 | EC2733950_RS12880 or WP_001369718.1 or (WP_001400933.1 or EC2733950_RS16695) | -
uridine kinase (ITP:Uridine) | ITP(3-) + Uridine -> H+ + IDP(3-) + UMP | cytosol | 2.7.1.48 | EC2733950_RS12880 or WP_001369718.1 or (WP_001400933.1 or EC2733950_RS16695) | -
uridine kinase (UTP:Uridine) | Uridine + UTP -> H+ + UDP + UMP | cytosol | 2.7.1.48 | EC2733950_RS12880 or (EC2733950_RS16695 or WP_001400933.1) | -
uridine kinase (dCTP:Uridine) | dCTP + Uridine -> dCDP + H+ + UMP | cytosol | 2.7.1.48 | EC2733950_RS12880 or (WP_001400933.1 or EC2733950_RS16695) | -
uridine kinase (dUTP:Uridine) | dUTP + Uridine -> dUDP + H+ + UMP | cytosol | 2.7.1.48 | EC2733950_RS12880 or (WP_001400933.1 or EC2733950_RS16695) | -
uridine kinase (dATP:Uridine) | dATP + Uridine -> dADP + H+ + UMP | cytosol | 2.7.1.48 | EC2733950_RS12880 or (WP_001400933.1 or EC2733950_RS16695) | -
uridine kinase (dGTP:Uridine) | dGTP + Uridine -> dGDP + H+ + UMP | cytosol | 2.7.1.48 | EC2733950_RS12880 or (EC2733950_RS16695 or WP_001400933.1) | -
uridine kinase (dTTP:Uridine) | dTTP + Uridine -> dTDP + H+ + UMP | cytosol | 2.7.1.48 | EC2733950_RS12880 or (WP_001400933.1 or EC2733950_RS16695) | -
yUMP synthetase | alpha-D-Ribose 5-phosphate + uracil <-> H2O + Pseudouridine 5-phosphate | cytosol | 4.2.1.70 | (EC2733950_RS19240 and EC2733950_RS14230) or (EC2733950_RS13515 and EC2733950_RS08150 and (WP_000079100.1 or EC2733950_RS15655) and (EC2733950_RS07900 or WP_000846329.1) and EC2733950_RS08900 and EC2733950_RS02200) | -

Genes: 1125635.3.4915_5.peg, 1125635.3.401_4.peg, 1125635.3.402_1.peg, 1125635.3.3270_19.peg, 1125635.3.1371_12.peg, 1125635.3.1531_6.peg, 1125635.3.1775_14.peg, 1125635.3.4249_13.peg, EC2733950_RS12880, WP_001369718.1, EC2733950_RS16695, WP_001400933.1, EC2733950_RS19240, EC2733950_RS14230, EC2733950_RS13515, EC2733950_RS08150, WP_000079100.1, EC2733950_RS15655, EC2733950_RS07900, WP_000846329.1, EC2733950_RS08900, EC2733950_RS02200

Subsystem: Pyrimidine synthesis